One subsystem of Pseudomonas_E_sp_S8_bc07_testmultiplegenomes (TheMEMOLab/SalmonMicrobialGenomeAtlas_SMGA), a genome-scale metabolic model of an organism or community that the file does not name: 26 reactions and 29 genes.

1. Cobinamide adenyltransferase, EC 2.5.1.17
   ATP + Cobinamide + H+ <-> Adenosyl cobinamide + triphosphate(5-)  (cytosol)
   Genes: Pseudomonas_E_sp._S8_bc07__testmultiplegenomes.RAST.CDS.6035 or Pseudomonas_E_sp._S8_bc07__testmultiplegenomes.RAST.CDS.6777 or Pseudomonas_E_sp._S8_bc07__testmultiplegenomes.RAST.CDS.6777

2. Adenosyl cobinamide kinase, EC 2.7.1.156
   Adenosyl cobinamide + ATP -> Adenosyl cobinamide phosphate + ADP + H+  (cytosol)
   Genes: Pseudomonas_E_sp._S8_bc07__testmultiplegenomes.RAST.CDS.6788 or Pseudomonas_E_sp._S8_bc07__testmultiplegenomes.RAST.CDS.6789

3. Adenosyl cobinamide phosphate guanyltransferase, EC 2.7.7.62
   Adenosyl cobinamide phosphate + GTP + H+ -> Adenosine-GDP-cobinamide + Diphosphate  (cytosol)
   Genes: Pseudomonas_E_sp._S8_bc07__testmultiplegenomes.RAST.CDS.6788 or Pseudomonas_E_sp._S8_bc07__testmultiplegenomes.RAST.CDS.6789

4. Adenosylcobalamin 5-phosphate synthase, EC 2.7.8.26
   Adenosine-GDP-cobinamide + N1-(alpha-D-ribosyl)-5,6-dimethylbenzimidazole -> Adenosylcobalamin + GMP + H+  (cytosol)
   Genes: Pseudomonas_E_sp._S8_bc07__testmultiplegenomes.RAST.CDS.6793 or Pseudomonas_E_sp._S8_bc07__testmultiplegenomes.RAST.CDS.6792

5. cob(I)alamin adenosyltransferase, EC 2.5.1.17
   ATP + Cob(I)alamin + H+ <-> Adenosylcobalamin + triphosphate(5-)  (cytosol)
   Genes: Pseudomonas_E_sp._S8_bc07__testmultiplegenomes.RAST.CDS.6035 or Pseudomonas_E_sp._S8_bc07__testmultiplegenomes.RAST.CDS.6777

6. Adenosyl cobinamide kinase (GTP)
   Adenosyl cobinamide + GTP -> Adenosyl cobinamide phosphate + GDP + H+  (cytosol)
   Genes: Pseudomonas_E_sp._S8_bc07__testmultiplegenomes.RAST.CDS.6789 or Pseudomonas_E_sp._S8_bc07__testmultiplegenomes.RAST.CDS.6788

7. cobaltochelatase, EC 6.6.1.2
   ATP + Co2+ + H2O + Hydrogenobyrinate a,c diamide -> ADP + Cob(II)yrinate a,c diamide + 3 H+ + phosphate  (cytosol)
   Genes: Pseudomonas_E_sp._S8_bc07__testmultiplegenomes.RAST.CDS.723 or Pseudomonas_E_sp._S8_bc07__testmultiplegenomes.RAST.CDS.722

8. Oxygen Independent coproporphyrinogen-III oxidase, EC 1.3.98.3, 1.3.99.22
   2 S-Adenosyl-L-methionine + Coproporphyrinogen III -> 2 CO2 + 2 5-Deoxyadenosine + 2 L-methionine + Protoporphyrinogen IX  (cytosol)
   Genes: Pseudomonas_E_sp._S8_bc07__testmultiplegenomes.RAST.CDS.2355

9. cob(I)yrinic acid a,c-diamide adenosyltransferase, EC 2.5.1.17
   ATP + Cob(I)yrinate a,c diamide + H+ -> Adenosyl cobyrinate diamide + triphosphate(5-)  (cytosol)
   Genes: Pseudomonas_E_sp._S8_bc07__testmultiplegenomes.RAST.CDS.6035 or Pseudomonas_E_sp._S8_bc07__testmultiplegenomes.RAST.CDS.6777

10. adenosylcobyric acid synthase (glutamine-hydrolysing), EC 6.3.5.10
   Adenosyl cobyrinate diamide + 4 ATP + 4 L-glutamine + 4 H2O -> adenosyl-cobyric acid + 4 ADP + 4 L-glutamate + 4 H+ + 4 phosphate  (cytosol)
   Genes: Pseudomonas_E_sp._S8_bc07__testmultiplegenomes.RAST.CDS.6787 or Pseudomonas_E_sp._S8_bc07__testmultiplegenomes.RAST.CDS.6786

11. adenosylcobinamide-phosphate synthase, EC 6.3.1.10
   adenosyl-cobyric acid + 1-Aminopropan-2-ol + ATP -> Adenosyl cobinamide + ADP + H+ + phosphate  (cytosol)
   Genes: Pseudomonas_E_sp._S8_bc07__testmultiplegenomes.RAST.CDS.6783 or Pseudomonas_E_sp._S8_bc07__testmultiplegenomes.RAST.CDS.6782

12. adenosylcobinamide-phosphate synthase, EC 6.3.1.10
   adenosyl-cobyric acid + D-1-Aminopropan-2-ol O-phosphate + ATP -> Adenosyl cobinamide phosphate + ADP + H+ + phosphate  (cytosol)
   Genes: Pseudomonas_E_sp._S8_bc07__testmultiplegenomes.RAST.CDS.6783 or Pseudomonas_E_sp._S8_bc07__testmultiplegenomes.RAST.CDS.6782

13. Cob(II)yrinate a,c-diamide synthase (glutamine-hydrolysing)
   2 ATP + Cobyrinate + 2 L-glutamine + H2O -> 2 ADP + Cob(II)yrinate a,c diamide + 2 L-glutamate + H+ + Diphosphate  (cytosol)
   Genes: Pseudomonas_E_sp._S8_bc07__testmultiplegenomes.RAST.CDS.6778 or Pseudomonas_E_sp._S8_bc07__testmultiplegenomes.RAST.CDS.6779 or Pseudomonas_E_sp._S8_bc07__testmultiplegenomes.RAST.CDS.6780

14. precorrin-3B C17-methyltransferase, EC 2.1.1.131
   S-Adenosyl-L-methionine + Precorrin 3B -> S-Adenosyl-L-homocysteine + 3 H+ + Precorrin 4  (cytosol)
   Genes: Pseudomonas_E_sp._S8_bc07__testmultiplegenomes.RAST.CDS.3761

15. S adenosyl L methionine precorrin 1 C methyltransferase
   S-Adenosyl-L-methionine + Precorrin 1 <-> S-Adenosyl-L-homocysteine + dihydrosirohydrochlorin  (cytosol)
   Genes: Pseudomonas_E_sp._S8_bc07__testmultiplegenomes.RAST.CDS.336 or Pseudomonas_E_sp._S8_bc07__testmultiplegenomes.RAST.CDS.335 or Pseudomonas_E_sp._S8_bc07__testmultiplegenomes.RAST.CDS.2399

16. S adenosyl L methionine uroporphyrinogen III C methyltransferase
   S-Adenosyl-L-methionine + Uroporphyrinogen III <-> S-Adenosyl-L-homocysteine + H+ + Precorrin 1  (cytosol)
   Genes: Pseudomonas_E_sp._S8_bc07__testmultiplegenomes.RAST.CDS.2399 or Pseudomonas_E_sp._S8_bc07__testmultiplegenomes.RAST.CDS.336 or Pseudomonas_E_sp._S8_bc07__testmultiplegenomes.RAST.CDS.335

17. precorrin-2 C20-methyltransferase, EC 2.1.1.130
   S-Adenosyl-L-methionine + dihydrosirohydrochlorin -> S-Adenosyl-L-homocysteine + H+ + Precorrin 3 A  (cytosol)
   Genes: Pseudomonas_E_sp._S8_bc07__testmultiplegenomes.RAST.CDS.3762

18. sirohydrochlorin dehydrogenase (NAD), EC 1.3.1.76
   dihydrosirohydrochlorin + NAD+ -> H+ + NADH + sirohydrochlorin  (cytosol)
   Genes: Pseudomonas_E_sp._S8_bc07__testmultiplegenomes.RAST.CDS.335 or Pseudomonas_E_sp._S8_bc07__testmultiplegenomes.RAST.CDS.336

19. sirohydrochlorin ferrochelatase, EC 4.99.1.4
   Fe2+ + sirohydrochlorin -> 3 H+ + Siroheme  (cytosol)
   Genes: Pseudomonas_E_sp._S8_bc07__testmultiplegenomes.RAST.CDS.335 or Pseudomonas_E_sp._S8_bc07__testmultiplegenomes.RAST.CDS.336

20. precorrin-4 C11-methyltransferase, EC 2.1.1.133
   S-Adenosyl-L-methionine + Precorrin 4 -> S-Adenosyl-L-homocysteine + H+ + Precorrin 5  (cytosol)
   Genes: Pseudomonas_E_sp._S8_bc07__testmultiplegenomes.RAST.CDS.715

21. Precorrin 5 <=> Precorrin 6X, EC 2.1.1.152
   S-Adenosyl-L-methionine + H2O + Precorrin 5 -> Acetate + S-Adenosyl-L-homocysteine + H+ + Precorrin 6A  (cytosol)
   Genes: Pseudomonas_E_sp._S8_bc07__testmultiplegenomes.RAST.CDS.1963

22. precorrin-6A reductase, EC 1.3.1.54
   H+ + NADPH + Precorrin 6A -> NADP+ + Precorrin 6B  (cytosol)
   Genes: Pseudomonas_E_sp._S8_bc07__testmultiplegenomes.RAST.CDS.3769

23. precorrin-6Y C5,15-methyltransferase (decarboxylating), EC 2.1.1.132
   2 S-Adenosyl-L-methionine + Precorrin 6B -> 2 S-Adenosyl-L-homocysteine + CO2 + 2 H+ + Precorrin 8  (cytosol)
   Genes: Pseudomonas_E_sp._S8_bc07__testmultiplegenomes.RAST.CDS.3768

24. precorrin-8X methylmutase, EC 5.4.99.61
   H+ + Precorrin 8 -> Hydrogenobyrinate  (cytosol)
   Genes: Pseudomonas_E_sp._S8_bc07__testmultiplegenomes.RAST.CDS.3763

25. alpha-ribazole 5-phosphate phosphatase, EC 3.1.3.73
   N1-(5-Phospho-alpha-D-ribosyl)-5,6-dimethylbenzimidazole + H2O -> phosphate + N1-(alpha-D-ribosyl)-5,6-dimethylbenzimidazole  (cytosol)
   Genes: Pseudomonas_E_sp._S8_bc07__testmultiplegenomes.RAST.CDS.6791

26. threonine-phosphate decarboxylase
   H+ + L-Threonine O-3-phosphate -> D-1-Aminopropan-2-ol O-phosphate + CO2  (cytosol)
   Genes: Pseudomonas_E_sp._S8_bc07__testmultiplegenomes.RAST.CDS.6784 or Pseudomonas_E_sp._S8_bc07__testmultiplegenomes.RAST.CDS.6785

Genes: Pseudomonas_E_sp._S8_bc07__testmultiplegenomes.RAST.CDS.6788, Pseudomonas_E_sp._S8_bc07__testmultiplegenomes.RAST.CDS.6789, Pseudomonas_E_sp._S8_bc07__testmultiplegenomes.RAST.CDS.6783, Pseudomonas_E_sp._S8_bc07__testmultiplegenomes.RAST.CDS.6782, Pseudomonas_E_sp._S8_bc07__testmultiplegenomes.RAST.CDS.6787, Pseudomonas_E_sp._S8_bc07__testmultiplegenomes.RAST.CDS.6786, Pseudomonas_E_sp._S8_bc07__testmultiplegenomes.RAST.CDS.6793, Pseudomonas_E_sp._S8_bc07__testmultiplegenomes.RAST.CDS.6792, Pseudomonas_E_sp._S8_bc07__testmultiplegenomes.RAST.CDS.6035, Pseudomonas_E_sp._S8_bc07__testmultiplegenomes.RAST.CDS.6777, Pseudomonas_E_sp._S8_bc07__testmultiplegenomes.RAST.CDS.723, Pseudomonas_E_sp._S8_bc07__testmultiplegenomes.RAST.CDS.722, Pseudomonas_E_sp._S8_bc07__testmultiplegenomes.RAST.CDS.2355, Pseudomonas_E_sp._S8_bc07__testmultiplegenomes.RAST.CDS.6778, Pseudomonas_E_sp._S8_bc07__testmultiplegenomes.RAST.CDS.6779, Pseudomonas_E_sp._S8_bc07__testmultiplegenomes.RAST.CDS.6780, Pseudomonas_E_sp._S8_bc07__testmultiplegenomes.RAST.CDS.336, Pseudomonas_E_sp._S8_bc07__testmultiplegenomes.RAST.CDS.335, Pseudomonas_E_sp._S8_bc07__testmultiplegenomes.RAST.CDS.2399, Pseudomonas_E_sp._S8_bc07__testmultiplegenomes.RAST.CDS.715, Pseudomonas_E_sp._S8_bc07__testmultiplegenomes.RAST.CDS.3761, Pseudomonas_E_sp._S8_bc07__testmultiplegenomes.RAST.CDS.3762, Pseudomonas_E_sp._S8_bc07__testmultiplegenomes.RAST.CDS.3769, Pseudomonas_E_sp._S8_bc07__testmultiplegenomes.RAST.CDS.3768, Pseudomonas_E_sp._S8_bc07__testmultiplegenomes.RAST.CDS.3763, Pseudomonas_E_sp._S8_bc07__testmultiplegenomes.RAST.CDS.1963, Pseudomonas_E_sp._S8_bc07__testmultiplegenomes.RAST.CDS.6791, Pseudomonas_E_sp._S8_bc07__testmultiplegenomes.RAST.CDS.6784, Pseudomonas_E_sp._S8_bc07__testmultiplegenomes.RAST.CDS.6785

Subsystem: Vitamin B12 metabolism